Pentose phosphate pathway in Corynebacterium variabile DSM 44702
Subsystem of EMBL GEMs Corynebacterium variabile DSM 44702, a genome-scale metabolic model of Corynebacterium variabile DSM 44702. It holds 8 reactions and 7 genes.
The model file names no subsystems; reactions are grouped by the subsystem or pathway that their identifiers have in BiGG, VMH, KEGG or MetaCyc, so a group may be only a fragment of its pathway.

1. Glucose 6-phosphate dehydrogenase, EC 1.1.1.49
   D-Glucose 6-phosphate + NADP+ <-> 6-phospho-D-glucono-1,5-lactone + H+ + NADPH  (cytosol)
   Genes: WP_052302492.1

2. 6-phosphogluconolactonase, EC 3.1.1.31
   6-phospho-D-glucono-1,5-lactone + H2O -> 6-Phospho-D-gluconate + H+  (cytosol)
   Genes: WP_014009995.1

3. Phosphogluconate dehydrogenase, EC 1.1.1.44
   6-Phospho-D-gluconate + NADP+ -> CO2 + NADPH + D-Ribulose 5-phosphate  (cytosol)
   Genes: gnd

4. Ribulose 5-phosphate 3-epimerase, EC 5.1.3.1
   D-Ribulose 5-phosphate <-> D-Xylulose 5-phosphate  (cytosol)
   Genes: WP_041630018.1

5. Transketolase, EC 2.2.1.1
   Alpha-D-Ribose 5-phosphate + D-Xylulose 5-phosphate <-> Glyceraldehyde 3-phosphate + Sedoheptulose 7-phosphate  (cytosol)
   Genes: WP_041630010.1

6. Transaldolase, EC 2.2.1.2
   Glyceraldehyde 3-phosphate + Sedoheptulose 7-phosphate <-> D-Erythrose 4-phosphate + D-Fructose 6-phosphate  (cytosol)
   Genes: WP_014009992.1

7. Transketolase, EC 2.2.1.1
   D-Erythrose 4-phosphate + D-Xylulose 5-phosphate <-> D-Fructose 6-phosphate + Glyceraldehyde 3-phosphate  (cytosol)
   Genes: WP_041630010.1

8. Ribose-5-phosphate isomerase, EC 5.3.1.6
   Alpha-D-Ribose 5-phosphate <-> D-Ribulose 5-phosphate  (cytosol)
   Genes: CVA01_RS09925

Genes: WP_052302492.1, gnd, WP_014009995.1, WP_041630018.1, CVA01_RS09925, WP_014009992.1, WP_041630010.1